Path2Models BMID000000141905: Starch and sucrose metabolism
Organism: Halorhodospira halophila (strain DSM 244 / SL1)
17 reactions and 22 genes.
The model assigns no subsystems; reactions are grouped by the KEGG pathway of their KEGG reaction, so a group may be only a fragment of its pathway. Arrows are two-way because the pipeline did not curate directions.

reaction | equation | compartment | EC | gene rule | PMID
MNXR35757_i: alpha-D-Glucose 6-phosphate ketol-isomerase | beta-D-fructofuranose 6-phosphate(2-) <=> alpha-D-glucose 6-phosphate(2-) | intracellular | 5.3.1.9 | Hhal_2177 or MetaCyc_GI3I_2229_MONOMER | -
MNXR34277_i: alpha-D-Glucose 1-phosphate 1,6-phosphomutase | alpha-D-glucose 6-phosphate(2-) <=> alpha-D-glucose 1-phosphate(2-) | intracellular | 5.4.2.10, 5.4.2.2, 5.4.2.5, 5.4.2.6, 5.4.2.8 | Hhal_2297 or MetaCyc_GI3I_2350_MONOMER | -
MNXR37123_i: UTP:alpha-D-glucose-1-phosphate uridylyltransferase | H(+) + diphosphate(3-) + UDP-D-glucose(2-) <=> H(+) + UTP (3-) + alpha-D-glucose 1-phosphate(2-) | intracellular | 2.7.7.9 | Hhal_2195 or MetaCyc_GI3I_2247_MONOMER | -
MNXR39729_i: UDP-glucose glucophosphohydrolase | H2O + UDP-D-glucose(2-) <=> 2 H(+) + UMP(2-) + alpha-D-glucose 1-phosphate(2-) | intracellular | 3.6.1.45, 3.6.1.8, 3.6.1.9 | Hhal_0129 | -
MNXR33815_i: ATP:alpha-D-glucose-1-phosphate adenylyltransferase | H(+) + ATP + alpha-D-glucose 1-phosphate(2-) <=> diphosphate(3-) + ADP-D-glucose | intracellular | 2.7.7.27 | Hhal_1106 or Hhal_1864 or MetaCyc_GI3I_1141_MONOMER or MetaCyc_GI3I_1912_MONOMER | -
MNXR59368_i: ADP-glucose:1,4-alpha-D-glucan 4-alpha-D-glucosyltransferase | linear maltodextrin + ADP <=> ADP-D-glucose + linear maltodextrin | intracellular | 2.4.1.21 | Hhal_1104 | -
MNXR59322_i: 1,4-alpha-D-Glucan:1,4-alpha-D-glucan 6-alpha-D-(1,4-alpha-D-glucano)-transferase | linear maltodextrin <=> starch | intracellular | 2.4.1.18 | Hhal_1105 | -
MNXR59323_i: 1,4-alpha-D-Glucan:orthophosphate alpha-D-glucosyltransferase | linear maltodextrin + alpha-D-glucose 1-phosphate(2-) <=> starch + phosphate | intracellular | 2.4.1.1 | Hhal_1109 | -
MNXR59801_i: 1,4-alpha-D-Glucan:1,4-alpha-D-glucan 4-alpha-D-glycosyltransferase | maltose <=> D-glucopyranose + linear maltodextrin | intracellular | 2.4.1.25 | Hhal_1108 | -
MNXR14890_i: ATP:alpha-D-glucose 6-phosphotransferase | H(+) + alpha-D-glucose 6-phosphate(2-) + ADP <=> ATP + alpha-D-glucose | intracellular | 2.7.1.1, 2.7.1.2 | Hhal_1119 | -
MNXR14508_i: maltose glucohydrolase | maltose + H2O <=> 2 alpha-D-glucose | intracellular | 3.2.1.20 | Hhal_1108 | -
MNXR14892_i: alpha-D-Glucose 6-phosphate phosphohydrolase | H2O + alpha-D-glucose 6-phosphate(2-) <=> phosphate + alpha-D-glucose | intracellular | 3.1.3.9 | Hhal_1119 | -
MNXR59394_i: UDPglucose:D-glucose-6-phosphate 1-alpha-D-glucosyltransferase | H(+) + UDP + alpha,alpha-trehalose 6-phosphate(2-) <=> alpha-D-glucose 6-phosphate(2-) + UDP-D-glucose(2-) | intracellular | 2.4.1.15 | Hhal_1120 or MetaCyc_GI3I_1155_MONOMER | -
MNXR24865_i: UDP-glucose:NAD+ 6-oxidoreductase | H2O + UDP-D-glucose(2-) + 2 NAD(+) <=> 3 H(+) + 2 NADH(2-) + UDP-alpha-D-glucuronate(3-) | intracellular | 1.1.1.22 | Hhal_2178 or MetaCyc_GI3I_2230_MONOMER | -
MNXR5459_i: UDP-glucuronate 4-epimerase | UDP-alpha-D-galacturonate <=> UDP-alpha-D-glucuronate(3-) | intracellular | 5.1.3.6 | Hhal_2179 | -
MNXR59419_i: UDP-glucose:glycogen 4-alpha-D-glucosyltransferase | UDP + Cellulose <=> UDP-D-glucose(2-) + Cellulose | intracellular | 2.4.1.12 | Hhal_0208 | -
MNXR5121_i: Trehalose-6-phosphate phosphohydrolase | H2O + alpha,alpha-trehalose 6-phosphate(2-) <=> alpha,alpha-trehalose + phosphate | intracellular | 3.1.3.12 | MetaCyc_GI3I_1155_MONOMER | -